Fatty acid elongation in Lacticaseibacillus casei M36
Subsystem of Lactobacillus casei M36 (Tjmoutinho/Lactobacillus), a genome-scale metabolic model of Lacticaseibacillus casei M36. It holds 6 reactions and 1 gene.
The model file names no subsystems; reactions are grouped by the subsystem or pathway that their identifiers have in BiGG, VMH, KEGG or MetaCyc, so a group may be only a fragment of its pathway.

reaction | equation | compartment | EC | gene rule | PMID
rxn03248_c: Hexanoyl-CoA:acetyl-CoA C-acyltransferase | Acetyl-CoA + Hexanoyl-CoA <=> CoA + 3-Oxooctanoyl-CoA | cytosol | 2.3.1.16 | 1051657_._3_._peg_._2099 | -
rxn02680_c: Octanoyl-CoA:acetyl-CoA C-acyltransferase | Acetyl-CoA + Octanoyl-CoA <=> CoA + 3-Oxodecanoyl-CoA | cytosol | 2.3.1.16 | 1051657_._3_._peg_._2099 | -
rxn02804_c: myristoyl-CoA:acetylCoA C-myristoyltransferase | Acetyl-CoA + Myristoyl-CoA <=> CoA + 3-Oxopalmitoyl-CoA | cytosol | 2.3.1.155, 2.3.1.16 | 1051657_._3_._peg_._2099 | -
rxn03243_c: Decanoyl-CoA:acetyl-CoA C-acyltransferase | Acetyl-CoA + Decanoyl-CoA <=> CoA + 3-Oxododecanoyl-CoA | cytosol | 2.3.1.16 | 1051657_._3_._peg_._2099 | -
rxn00874_c: butanoyl-CoA:acetyl-CoA C-butanoyltransferase | Acetyl-CoA + Butyryl-CoA <=> CoA + 3-Oxohexanoyl-CoA | cytosol | 2.3.1.16, 2.3.1.9 | 1051657_._3_._peg_._2099 or 1051657_._3_._peg_._2099 | -
rxn06510_c: Lauroyl-CoA:acetyl-CoA C-acyltransferase | Acetyl-CoA + Lauroyl-CoA <=> CoA + 3-Oxotetradecanoyl-CoA | cytosol | 2.3.1.16 | 1051657_._3_._peg_._2099 | -